Reactions with no subsystem in an organism or community that the file does not name (part 98 of 106)
Subsystem of modelKMX_Glucoseoxidase (edkerk/pcSecYeastSpecies), a genome-scale metabolic model of an organism or community that the file does not name. It holds 17130 reactions and 738 genes.

16562. KLMA_40189 folding into c
   KLMA 40189 peptide -> KLMA 40189 folding  (cytoplasm)

16563. KLMA_40189 Misfolding
   KLMA 40189 folding -> KLMA 40189 misfolding  (cytoplasm)

16564. KLMA_40189 Misfolding
   KLMA 40189 misfolding -> KLMA 40189 subunit  (cytoplasm)

16565. r_KLMA_40189_subunit_degradation
   87 ATP + 87 H2O + KLMA 40189 subunit -> 87 H+ + 87 ADP + 87 phosphate + 6 L-glycine + 3 L-serine + 6 L-glutamate + L-glutamine + 3 L-aspartate + 2 L-alanine + L-asparagine + 10 L-arginine + 7 L-threonine + 3 L-methionine + 6 L-leucine + 10 L-valine + 3 L-isoleucine + 4 L-lysine + 2 L-proline + L-phenylalanine  (cytoplasm)

16566. KLMA_40274 folding into c
   KLMA 40274 peptide -> KLMA 40274 folding  (cytoplasm)

16567. KLMA_40274 Misfolding
   KLMA 40274 folding -> KLMA 40274 misfolding  (cytoplasm)

16568. KLMA_40274 Misfolding
   KLMA 40274 misfolding -> KLMA 40274 subunit  (cytoplasm)

16569. r_KLMA_40274_subunit_degradation
   1914 ATP + 1914 H2O + KLMA 40274 subunit -> 1914 H+ + 1914 ADP + 1914 phosphate + 84 L-glycine + 121 L-serine + 114 L-glutamate + 62 L-glutamine + 85 L-aspartate + 79 L-alanine + 73 L-asparagine + 74 L-arginine + 55 L-threonine + 5 L-cysteine + 13 L-tryptophan + 31 L-methionine + 133 L-leucine + 84 L-valine + 93 L-isoleucine + 123 L-lysine + 75 L-proline + 36 L-histidine + 77 L-phenylalanine + 57 L-tyrosine  (cytoplasm)

16570. KLMA_40393 folding into c
   KLMA 40393 peptide -> KLMA 40393 folding  (cytoplasm)

16571. KLMA_40393 Misfolding
   KLMA 40393 folding -> KLMA 40393 misfolding  (cytoplasm)

16572. KLMA_40393 Misfolding
   KLMA 40393 misfolding -> KLMA 40393 subunit  (cytoplasm)

16573. r_KLMA_40393_subunit_degradation
   184 ATP + 184 H2O + KLMA 40393 subunit -> 184 H+ + 184 ADP + 184 phosphate + 5 L-glycine + 7 L-serine + 5 L-glutamate + 3 L-glutamine + 6 L-aspartate + 17 L-alanine + 8 L-asparagine + 7 L-arginine + 12 L-threonine + 3 L-methionine + 12 L-leucine + 14 L-valine + 6 L-isoleucine + 21 L-lysine + 6 L-proline + L-histidine + 2 L-phenylalanine + 8 L-tyrosine  (cytoplasm)

16574. KLMA_40405 folding into c
   KLMA 40405 peptide -> KLMA 40405 folding  (cytoplasm)

16575. KLMA_40405 Misfolding
   KLMA 40405 folding -> KLMA 40405 misfolding  (cytoplasm)

16576. KLMA_40405 Misfolding
   KLMA 40405 misfolding -> KLMA 40405 subunit  (cytoplasm)

16577. r_KLMA_40405_subunit_degradation
   175 ATP + 175 H2O + KLMA 40405 subunit -> 175 H+ + 175 ADP + 175 phosphate + 10 L-glycine + 8 L-serine + 7 L-glutamate + 5 L-glutamine + 6 L-aspartate + 15 L-alanine + 6 L-asparagine + 14 L-arginine + 4 L-threonine + 2 L-methionine + 9 L-leucine + 13 L-valine + 4 L-isoleucine + 18 L-lysine + 3 L-proline + L-histidine + 7 L-phenylalanine + 4 L-tyrosine  (cytoplasm)

16578. KLMA_40415 folding into c
   KLMA 40415 peptide -> KLMA 40415 folding  (cytoplasm)

16579. KLMA_40415 Misfolding
   KLMA 40415 folding -> KLMA 40415 misfolding  (cytoplasm)

16580. KLMA_40415 Misfolding
   KLMA 40415 misfolding -> KLMA 40415 subunit  (cytoplasm)

16581. r_KLMA_40415_subunit_degradation
   903 ATP + 903 H2O + KLMA 40415 subunit -> 903 H+ + 903 ADP + 903 phosphate + 36 L-glycine + 75 L-serine + 38 L-glutamate + 48 L-glutamine + 42 L-aspartate + 40 L-alanine + 59 L-asparagine + 26 L-arginine + 33 L-threonine + 10 L-cysteine + 3 L-tryptophan + 18 L-methionine + 44 L-leucine + 32 L-valine + 24 L-isoleucine + 51 L-lysine + 32 L-proline + 43 L-histidine + 21 L-phenylalanine + 21 L-tyrosine  (cytoplasm)

16582. KLMA_40432 folding into c
   KLMA 40432 peptide -> KLMA 40432 folding  (cytoplasm)

16583. KLMA_40432 Misfolding
   KLMA 40432 folding -> KLMA 40432 misfolding  (cytoplasm)

16584. KLMA_40432 Misfolding
   KLMA 40432 misfolding -> KLMA 40432 subunit  (cytoplasm)

16585. r_KLMA_40432_subunit_degradation
   669 ATP + 669 H2O + KLMA 40432 subunit -> 669 H+ + 669 ADP + 669 phosphate + 16 L-glycine + 32 L-serine + 42 L-glutamate + 32 L-glutamine + 36 L-aspartate + 30 L-alanine + 24 L-asparagine + 29 L-arginine + 30 L-threonine + 15 L-cysteine + 6 L-tryptophan + 15 L-methionine + 46 L-leucine + 40 L-valine + 29 L-isoleucine + 30 L-lysine + 17 L-proline + 13 L-histidine + 17 L-phenylalanine + 17 L-tyrosine  (cytoplasm)

16586. KLMA_40443 folding into c
   KLMA 40443 peptide -> KLMA 40443 folding  (cytoplasm)

16587. KLMA_40443 Misfolding
   KLMA 40443 folding -> KLMA 40443 misfolding  (cytoplasm)

16588. KLMA_40443 Misfolding
   KLMA 40443 misfolding -> KLMA 40443 subunit  (cytoplasm)

16589. r_KLMA_40443_subunit_degradation
   263 ATP + 263 H2O + KLMA 40443 subunit -> 263 H+ + 263 ADP + 263 phosphate + 7 L-glycine + 9 L-serine + 13 L-glutamate + 8 L-glutamine + 7 L-aspartate + 18 L-alanine + 9 L-asparagine + 14 L-arginine + 9 L-threonine + L-cysteine + L-tryptophan + 2 L-methionine + 29 L-leucine + 15 L-valine + 7 L-isoleucine + 22 L-lysine + 10 L-proline + 3 L-histidine + 15 L-phenylalanine + 5 L-tyrosine  (cytoplasm)

16590. KLMA_40444 folding into c
   KLMA 40444 peptide -> KLMA 40444 folding  (cytoplasm)

16591. KLMA_40444 Misfolding
   KLMA 40444 folding -> KLMA 40444 misfolding  (cytoplasm)

16592. KLMA_40444 Misfolding
   KLMA 40444 misfolding -> KLMA 40444 subunit  (cytoplasm)

16593. r_KLMA_40444_subunit_degradation
   542 ATP + 542 H2O + KLMA 40444 subunit -> 542 H+ + 542 ADP + 542 phosphate + 24 L-glycine + 23 L-serine + 73 L-glutamate + 10 L-glutamine + 43 L-aspartate + 26 L-alanine + 11 L-asparagine + 10 L-arginine + 19 L-threonine + L-cysteine + L-tryptophan + 5 L-methionine + 27 L-leucine + 26 L-valine + 18 L-isoleucine + 52 L-lysine + 26 L-proline + L-histidine + 11 L-phenylalanine + 11 L-tyrosine  (cytoplasm)

16594. KLMA_40452 folding into c
   KLMA 40452 peptide -> KLMA 40452 folding  (cytoplasm)

16595. KLMA_40452 Misfolding
   KLMA 40452 folding -> KLMA 40452 misfolding  (cytoplasm)

16596. KLMA_40452 Misfolding
   KLMA 40452 misfolding -> KLMA 40452 subunit  (cytoplasm)

16597. r_KLMA_40452_subunit_degradation
   148 ATP + 148 H2O + KLMA 40452 subunit -> 148 H+ + 148 ADP + 148 phosphate + 6 L-glycine + 4 L-serine + 9 L-glutamate + 2 L-glutamine + 7 L-aspartate + 8 L-alanine + 4 L-asparagine + 11 L-arginine + 4 L-threonine + L-tryptophan + 4 L-methionine + 9 L-leucine + 13 L-valine + 5 L-isoleucine + 14 L-lysine + 5 L-proline + 3 L-histidine + 4 L-phenylalanine + 2 L-tyrosine  (cytoplasm)

16598. KLMA_40465 folding into c
   KLMA 40465 peptide -> KLMA 40465 folding  (cytoplasm)

16599. KLMA_40465 Misfolding
   KLMA 40465 folding -> KLMA 40465 misfolding  (cytoplasm)

16600. KLMA_40465 Misfolding
   KLMA 40465 misfolding -> KLMA 40465 subunit  (cytoplasm)

16601. r_KLMA_40465_subunit_degradation
   1011 ATP + 1011 H2O + KLMA 40465 subunit -> 1011 H+ + 1011 ADP + 1011 phosphate + 52 L-glycine + 70 L-serine + 59 L-glutamate + 18 L-glutamine + 49 L-aspartate + 60 L-alanine + 31 L-asparagine + 38 L-arginine + 40 L-threonine + 11 L-cysteine + L-tryptophan + 18 L-methionine + 80 L-leucine + 51 L-valine + 60 L-isoleucine + 53 L-lysine + 42 L-proline + 9 L-histidine + 23 L-phenylalanine + 14 L-tyrosine  (cytoplasm)

16602. KLMA_40482 folding into c
   KLMA 40482 peptide -> KLMA 40482 folding  (cytoplasm)

16603. KLMA_40482 Misfolding
   KLMA 40482 folding -> KLMA 40482 misfolding  (cytoplasm)

16604. KLMA_40482 Misfolding
   KLMA 40482 misfolding -> KLMA 40482 subunit  (cytoplasm)

16605. r_KLMA_40482_subunit_degradation
   339 ATP + 339 H2O + KLMA 40482 subunit -> 339 H+ + 339 ADP + 339 phosphate + 24 L-glycine + 7 L-serine + 11 L-glutamate + 3 L-glutamine + 16 L-aspartate + 14 L-alanine + 10 L-asparagine + 25 L-arginine + 16 L-threonine + L-cysteine + 2 L-tryptophan + 4 L-methionine + 25 L-leucine + 24 L-valine + 15 L-isoleucine + 24 L-lysine + 13 L-proline + 11 L-histidine + 10 L-phenylalanine + 7 L-tyrosine  (cytoplasm)

16606. KLMA_40493 folding into c
   KLMA 40493 peptide -> KLMA 40493 folding  (cytoplasm)

16607. KLMA_40493 Misfolding
   KLMA 40493 folding -> KLMA 40493 misfolding  (cytoplasm)

16608. KLMA_40493 Misfolding
   KLMA 40493 misfolding -> KLMA 40493 subunit  (cytoplasm)

16609. r_KLMA_40493_subunit_degradation
   322 ATP + 322 H2O + KLMA 40493 subunit -> 322 H+ + 322 ADP + 322 phosphate + 14 L-glycine + 19 L-serine + 23 L-glutamate + 14 L-glutamine + 12 L-aspartate + 19 L-alanine + 17 L-asparagine + 14 L-arginine + 15 L-threonine + L-cysteine + 7 L-methionine + 22 L-leucine + 18 L-valine + 16 L-isoleucine + 10 L-lysine + 9 L-proline + 4 L-histidine + 12 L-phenylalanine + 3 L-tyrosine  (cytoplasm)

16610. KLMA_40522 signal peptide recognition
   KLMA 40522 peptide -> KLMA 40522 translocate 1  (cytoplasm)

16611. KLMA_40522 signal peptide recognition
   KLMA 40522 translocate 1 -> KLMA 40522 translocate 2  (cytoplasm)

16612. Biding of KLMA_40522-SRPC-SRC to the translocator SEC61C SRCPC and SRC dissociation
   2 H2O + 2 GTP + KLMA 40522 translocate 2 -> H+ + 2 phosphate + 2 GDP + KLMA 40522 translocate 3  (cytoplasm)

16613. Biding of KLMA_40522-SRPC-SRC to the translocator SEC61C alternative SRCPC and SRC dissociation
   2 H2O + 2 GTP + KLMA 40522 translocate 2 -> H+ + 2 phosphate + 2 GDP + KLMA 40522 translocate 3  (cytoplasm)

16614. KLMA_40530 folding into c
   KLMA 40530 peptide -> KLMA 40530 folding  (cytoplasm)

16615. KLMA_40530 Misfolding
   KLMA 40530 folding -> KLMA 40530 misfolding  (cytoplasm)

16616. KLMA_40530 Misfolding
   KLMA 40530 misfolding -> KLMA 40530 subunit  (cytoplasm)

16617. r_KLMA_40530_subunit_degradation
   227 ATP + 227 H2O + KLMA 40530 subunit -> 227 H+ + 227 ADP + 227 phosphate + 11 L-glycine + 14 L-serine + 4 L-glutamate + 17 L-glutamine + 10 L-aspartate + 9 L-alanine + 11 L-asparagine + 5 L-arginine + 11 L-threonine + 3 L-cysteine + 2 L-tryptophan + 6 L-methionine + 13 L-leucine + 17 L-valine + 9 L-isoleucine + 8 L-lysine + 9 L-proline + 4 L-histidine + 10 L-phenylalanine + 3 L-tyrosine  (cytoplasm)

16618. KLMA_40558 folding into c
   KLMA 40558 peptide -> KLMA 40558 folding  (cytoplasm)

16619. KLMA_40558 Misfolding
   KLMA 40558 folding -> KLMA 40558 misfolding  (cytoplasm)

16620. KLMA_40558 Misfolding
   KLMA 40558 misfolding -> KLMA 40558 subunit  (cytoplasm)

16621. r_KLMA_40558_subunit_degradation
   282 ATP + 282 H2O + KLMA 40558 subunit -> 282 H+ + 282 ADP + 282 phosphate + 9 L-glycine + 16 L-serine + 9 L-glutamate + 8 L-glutamine + 12 L-aspartate + 12 L-alanine + 13 L-asparagine + 8 L-arginine + 8 L-threonine + 4 L-cysteine + L-tryptophan + 6 L-methionine + 27 L-leucine + 23 L-valine + 8 L-isoleucine + 29 L-lysine + 9 L-proline + 2 L-histidine + 8 L-phenylalanine + 6 L-tyrosine  (cytoplasm)

16622. KLMA_40577 folding into c
   KLMA 40577 peptide -> KLMA 40577 folding  (cytoplasm)

16623. KLMA_40577 Misfolding
   KLMA 40577 folding -> KLMA 40577 misfolding  (cytoplasm)

16624. KLMA_40577 Misfolding
   KLMA 40577 misfolding -> KLMA 40577 subunit  (cytoplasm)

16625. r_KLMA_40577_subunit_degradation
   189 ATP + 189 H2O + KLMA 40577 subunit -> 189 H+ + 189 ADP + 189 phosphate + 10 L-glycine + 5 L-serine + 7 L-glutamate + 8 L-glutamine + 8 L-aspartate + 6 L-alanine + 9 L-asparagine + 17 L-arginine + 9 L-threonine + L-cysteine + 2 L-tryptophan + 3 L-methionine + 16 L-leucine + 11 L-valine + 8 L-isoleucine + 11 L-lysine + 2 L-proline + 7 L-histidine + 3 L-phenylalanine + 4 L-tyrosine  (cytoplasm)

16626. KLMA_40581 folding into c
   KLMA 40581 peptide -> KLMA 40581 folding  (cytoplasm)

16627. KLMA_40581 Misfolding
   KLMA 40581 folding -> KLMA 40581 misfolding  (cytoplasm)

16628. KLMA_40581 Misfolding
   KLMA 40581 misfolding -> KLMA 40581 subunit  (cytoplasm)

16629. r_KLMA_40581_subunit_degradation
   176 ATP + 176 H2O + KLMA 40581 subunit -> 176 H+ + 176 ADP + 176 phosphate + 4 L-glycine + 12 L-serine + 8 L-glutamate + 7 L-glutamine + 7 L-aspartate + 7 L-alanine + 6 L-asparagine + 14 L-arginine + 9 L-threonine + L-cysteine + 4 L-methionine + 14 L-leucine + 10 L-valine + 7 L-isoleucine + 13 L-lysine + 4 L-proline + 2 L-histidine + 3 L-phenylalanine + 5 L-tyrosine  (cytoplasm)

16630. KLMA_40609 folding into c
   KLMA 40609 peptide -> KLMA 40609 folding  (cytoplasm)

16631. KLMA_40609 Misfolding
   KLMA 40609 folding -> KLMA 40609 misfolding  (cytoplasm)

16632. KLMA_40609 Misfolding
   KLMA 40609 misfolding -> KLMA 40609 subunit  (cytoplasm)

16633. r_KLMA_40609_subunit_degradation
   512 ATP + 512 H2O + KLMA 40609 subunit -> 512 H+ + 512 ADP + 512 phosphate + 13 L-glycine + 27 L-serine + 29 L-glutamate + 26 L-glutamine + 31 L-aspartate + 16 L-alanine + 18 L-asparagine + 17 L-arginine + 17 L-threonine + 3 L-cysteine + 5 L-tryptophan + 5 L-methionine + 55 L-leucine + 22 L-valine + 29 L-isoleucine + 30 L-lysine + 9 L-proline + 9 L-histidine + 21 L-phenylalanine + 13 L-tyrosine  (cytoplasm)

16634. KLMA_50008 folding into c
   KLMA 50008 peptide -> KLMA 50008 folding  (cytoplasm)

16635. KLMA_50008 Misfolding
   KLMA 50008 folding -> KLMA 50008 misfolding  (cytoplasm)

16636. KLMA_50008 Misfolding
   KLMA 50008 misfolding -> KLMA 50008 subunit  (cytoplasm)

16637. r_KLMA_50008_subunit_degradation
   174 ATP + 174 H2O + KLMA 50008 subunit -> 174 H+ + 174 ADP + 174 phosphate + 11 L-glycine + 7 L-serine + 13 L-glutamate + 8 L-glutamine + 8 L-aspartate + 13 L-alanine + 4 L-asparagine + 7 L-arginine + 6 L-threonine + 2 L-tryptophan + 2 L-methionine + 16 L-leucine + 20 L-valine + 5 L-isoleucine + 8 L-lysine + 2 L-proline + 2 L-histidine + L-phenylalanine  (cytoplasm)

16638. KLMA_50072 folding into c
   KLMA 50072 peptide -> KLMA 50072 folding  (cytoplasm)

16639. KLMA_50072 Misfolding
   KLMA 50072 folding -> KLMA 50072 misfolding  (cytoplasm)

16640. KLMA_50072 Misfolding
   KLMA 50072 misfolding -> KLMA 50072 subunit  (cytoplasm)

16641. r_KLMA_50072_subunit_degradation
   540 ATP + 540 H2O + KLMA 50072 subunit -> 540 H+ + 540 ADP + 540 phosphate + 18 L-glycine + 18 L-serine + 67 L-glutamate + 26 L-glutamine + 22 L-aspartate + 27 L-alanine + 20 L-asparagine + 19 L-arginine + 20 L-threonine + 6 L-cysteine + 3 L-tryptophan + 11 L-methionine + 36 L-leucine + 17 L-valine + 12 L-isoleucine + 45 L-lysine + 13 L-proline + 9 L-histidine + 13 L-phenylalanine + 15 L-tyrosine  (cytoplasm)

16642. KLMA_50143 folding into c
   KLMA 50143 peptide -> KLMA 50143 folding  (cytoplasm)

16643. KLMA_50143 Misfolding
   KLMA 50143 folding -> KLMA 50143 misfolding  (cytoplasm)

16644. KLMA_50143 Misfolding
   KLMA 50143 misfolding -> KLMA 50143 subunit  (cytoplasm)

16645. r_KLMA_50143_subunit_degradation
   525 ATP + 525 H2O + KLMA 50143 subunit -> 525 H+ + 525 ADP + 525 phosphate + 26 L-glycine + 26 L-serine + 34 L-glutamate + 14 L-glutamine + 21 L-aspartate + 23 L-alanine + 14 L-asparagine + 26 L-arginine + 18 L-threonine + 4 L-cysteine + 14 L-methionine + 36 L-leucine + 41 L-valine + 30 L-isoleucine + 36 L-lysine + 16 L-proline + 8 L-histidine + 11 L-phenylalanine + 7 L-tyrosine  (cytoplasm)

16646. KLMA_50146 folding into c
   KLMA 50146 peptide -> KLMA 50146 folding  (cytoplasm)

16647. KLMA_50146 Misfolding
   KLMA 50146 folding -> KLMA 50146 misfolding  (cytoplasm)

16648. KLMA_50146 Misfolding
   KLMA 50146 misfolding -> KLMA 50146 subunit  (cytoplasm)

16649. r_KLMA_50146_subunit_degradation
   358 ATP + 358 H2O + KLMA 50146 subunit -> 358 H+ + 358 ADP + 358 phosphate + 17 L-glycine + 26 L-serine + 27 L-glutamate + 12 L-glutamine + 21 L-aspartate + 14 L-alanine + 7 L-asparagine + 11 L-arginine + 14 L-threonine + 9 L-cysteine + 4 L-tryptophan + 4 L-methionine + 24 L-leucine + 7 L-valine + 14 L-isoleucine + 19 L-lysine + 13 L-proline + 6 L-histidine + 14 L-phenylalanine + 14 L-tyrosine  (cytoplasm)

16650. KLMA_50157 folding into c
   KLMA 50157 peptide -> KLMA 50157 folding  (cytoplasm)

16651. KLMA_50157 Misfolding
   KLMA 50157 folding -> KLMA 50157 misfolding  (cytoplasm)

16652. KLMA_50157 Misfolding
   KLMA 50157 misfolding -> KLMA 50157 subunit  (cytoplasm)

16653. r_KLMA_50157_subunit_degradation
   319 ATP + 319 H2O + KLMA 50157 subunit -> 319 H+ + 319 ADP + 319 phosphate + 15 L-glycine + 17 L-serine + 17 L-glutamate + 9 L-glutamine + 15 L-aspartate + 21 L-alanine + 7 L-asparagine + 11 L-arginine + 16 L-threonine + 5 L-cysteine + L-tryptophan + 4 L-methionine + 18 L-leucine + 15 L-valine + 17 L-isoleucine + 19 L-lysine + 12 L-proline + 3 L-histidine + 12 L-phenylalanine + 13 L-tyrosine  (cytoplasm)

16654. KLMA_50170 folding into c
   KLMA 50170 peptide -> KLMA 50170 folding  (cytoplasm)

16655. KLMA_50170 Misfolding
   KLMA 50170 folding -> KLMA 50170 misfolding  (cytoplasm)

16656. KLMA_50170 Misfolding
   KLMA 50170 misfolding -> KLMA 50170 subunit  (cytoplasm)

16657. r_KLMA_50170_subunit_degradation
   331 ATP + 331 H2O + KLMA 50170 subunit -> 331 H+ + 331 ADP + 331 phosphate + 13 L-glycine + 17 L-serine + 17 L-glutamate + 11 L-glutamine + 12 L-aspartate + 15 L-alanine + 13 L-asparagine + 16 L-arginine + 16 L-threonine + L-cysteine + 2 L-tryptophan + 4 L-methionine + 25 L-leucine + 24 L-valine + 14 L-isoleucine + 33 L-lysine + 5 L-proline + 5 L-histidine + 10 L-phenylalanine + 3 L-tyrosine  (cytoplasm)

16658. KLMA_50194 signal peptide recognition
   KLMA 50194 peptide -> KLMA 50194 translocate 1  (cytoplasm)

16659. KLMA_50194 signal peptide recognition
   KLMA 50194 translocate 1 -> KLMA 50194 translocate 2  (cytoplasm)

16660. Biding of KLMA_50194-SRPC-SRC to the translocator SEC61C SRCPC and SRC dissociation
   2 H2O + 2 GTP + KLMA 50194 translocate 2 -> H+ + 2 phosphate + 2 GDP + KLMA 50194 translocate 3  (cytoplasm)

16661. Biding of KLMA_50194-SRPC-SRC to the translocator SEC61C alternative SRCPC and SRC dissociation
   2 H2O + 2 GTP + KLMA 50194 translocate 2 -> H+ + 2 phosphate + 2 GDP + KLMA 50194 translocate 3  (cytoplasm)

16662. KLMA_50200 folding into c
   KLMA 50200 peptide -> KLMA 50200 folding  (cytoplasm)

16663. KLMA_50200 Misfolding
   KLMA 50200 folding -> KLMA 50200 misfolding  (cytoplasm)

16664. KLMA_50200 Misfolding
   KLMA 50200 misfolding -> KLMA 50200 subunit  (cytoplasm)

16665. r_KLMA_50200_subunit_degradation
   404 ATP + 404 H2O + KLMA 50200 subunit -> 404 H+ + 404 ADP + 404 phosphate + 21 L-glycine + 20 L-serine + 25 L-glutamate + 7 L-glutamine + 19 L-aspartate + 38 L-alanine + 14 L-asparagine + 10 L-arginine + 11 L-threonine + L-cysteine + L-tryptophan + 7 L-methionine + 22 L-leucine + 36 L-valine + 18 L-isoleucine + 20 L-lysine + 14 L-proline + 3 L-histidine + 14 L-phenylalanine + 11 L-tyrosine  (cytoplasm)

16666. KLMA_50210 folding into c
   KLMA 50210 peptide -> KLMA 50210 folding  (cytoplasm)

16667. KLMA_50210 Misfolding
   KLMA 50210 folding -> KLMA 50210 misfolding  (cytoplasm)

16668. KLMA_50210 Misfolding
   KLMA 50210 misfolding -> KLMA 50210 subunit  (cytoplasm)

16669. r_KLMA_50210_subunit_degradation
   140 ATP + 140 H2O + KLMA 50210 subunit -> 140 H+ + 140 ADP + 140 phosphate + 5 L-glycine + 10 L-serine + 5 L-glutamate + 4 L-glutamine + 4 L-aspartate + 16 L-alanine + L-asparagine + 6 L-arginine + 2 L-threonine + L-tryptophan + 4 L-methionine + 7 L-leucine + 8 L-valine + 4 L-isoleucine + 19 L-lysine + 4 L-proline + 4 L-histidine + 2 L-phenylalanine + 3 L-tyrosine  (cytoplasm)

16670. KLMA_50245 folding into c
   KLMA 50245 peptide -> KLMA 50245 folding  (cytoplasm)

16671. KLMA_50245 Misfolding
   KLMA 50245 folding -> KLMA 50245 misfolding  (cytoplasm)

16672. KLMA_50245 Misfolding
   KLMA 50245 misfolding -> KLMA 50245 subunit  (cytoplasm)

16673. r_KLMA_50245_subunit_degradation
   471 ATP + 471 H2O + KLMA 50245 subunit -> 471 H+ + 471 ADP + 471 phosphate + 26 L-glycine + 33 L-serine + 12 L-glutamate + 16 L-glutamine + 10 L-aspartate + 41 L-alanine + 18 L-asparagine + 25 L-arginine + 21 L-threonine + L-cysteine + 5 L-tryptophan + 5 L-methionine + 27 L-leucine + 36 L-valine + 16 L-isoleucine + 32 L-lysine + 17 L-proline + 8 L-histidine + 9 L-phenylalanine + 6 L-tyrosine  (cytoplasm)

16674. KLMA_50262 folding into c
   KLMA 50262 peptide -> KLMA 50262 folding  (cytoplasm)

16675. KLMA_50262 Misfolding
   KLMA 50262 folding -> KLMA 50262 misfolding  (cytoplasm)

16676. KLMA_50262 Misfolding
   KLMA 50262 misfolding -> KLMA 50262 subunit  (cytoplasm)

16677. r_KLMA_50262_subunit_degradation
   169 ATP + 169 H2O + KLMA 50262 subunit -> 169 H+ + 169 ADP + 169 phosphate + 10 L-glycine + 8 L-serine + 6 L-glutamate + 5 L-glutamine + 5 L-aspartate + 8 L-alanine + 7 L-asparagine + 8 L-arginine + 6 L-threonine + L-cysteine + L-tryptophan + 4 L-methionine + 10 L-leucine + 12 L-valine + 12 L-isoleucine + 11 L-lysine + 3 L-proline + 5 L-histidine + 5 L-phenylalanine + 4 L-tyrosine  (cytoplasm)

16678. KLMA_50264 folding into c
   KLMA 50264 peptide -> KLMA 50264 folding  (cytoplasm)

16679. KLMA_50264 Misfolding
   KLMA 50264 folding -> KLMA 50264 misfolding  (cytoplasm)

16680. KLMA_50264 Misfolding
   KLMA 50264 misfolding -> KLMA 50264 subunit  (cytoplasm)

16681. r_KLMA_50264_subunit_degradation
   174 ATP + 174 H2O + KLMA 50264 subunit -> 174 H+ + 174 ADP + 174 phosphate + 15 L-glycine + 9 L-serine + 4 L-glutamate + 3 L-glutamine + 8 L-aspartate + 18 L-alanine + 3 L-asparagine + 15 L-arginine + 10 L-threonine + L-cysteine + 4 L-methionine + 6 L-leucine + 11 L-valine + 7 L-isoleucine + 9 L-lysine + 5 L-proline + 2 L-histidine + 4 L-phenylalanine + L-tyrosine  (cytoplasm)

16682. KLMA_50288 folding into c
   KLMA 50288 peptide -> KLMA 50288 folding  (cytoplasm)

16683. KLMA_50288 Misfolding
   KLMA 50288 folding -> KLMA 50288 misfolding  (cytoplasm)

16684. KLMA_50288 Misfolding
   KLMA 50288 misfolding -> KLMA 50288 subunit  (cytoplasm)

16685. r_KLMA_50288_subunit_degradation
   137 ATP + 137 H2O + KLMA 50288 subunit -> 137 H+ + 137 ADP + 137 phosphate + 5 L-glycine + 5 L-serine + 8 L-glutamate + 8 L-glutamine + 4 L-aspartate + 4 L-alanine + 4 L-asparagine + 3 L-arginine + 6 L-threonine + L-tryptophan + 2 L-methionine + 11 L-leucine + 7 L-valine + 4 L-isoleucine + 12 L-lysine + 5 L-proline + 3 L-histidine + 4 L-phenylalanine + 11 L-tyrosine  (cytoplasm)

16686. KLMA_50418 folding into c
   KLMA 50418 peptide -> KLMA 50418 folding  (cytoplasm)

16687. KLMA_50418 Misfolding
   KLMA 50418 folding -> KLMA 50418 misfolding  (cytoplasm)

16688. KLMA_50418 Misfolding
   KLMA 50418 misfolding -> KLMA 50418 subunit  (cytoplasm)

16689. r_KLMA_50418_subunit_degradation
   530 ATP + 530 H2O + KLMA 50418 subunit -> 530 H+ + 530 ADP + 530 phosphate + 18 L-glycine + 29 L-serine + 41 L-glutamate + 14 L-glutamine + 24 L-aspartate + 31 L-alanine + 15 L-asparagine + 18 L-arginine + 27 L-threonine + 2 L-cysteine + 3 L-tryptophan + 8 L-methionine + 48 L-leucine + 20 L-valine + 21 L-isoleucine + 32 L-lysine + 11 L-proline + 8 L-histidine + 15 L-phenylalanine + 24 L-tyrosine  (cytoplasm)

16690. KLMA_50466 folding into c
   KLMA 50466 peptide -> KLMA 50466 folding  (cytoplasm)

16691. KLMA_50466 Misfolding
   KLMA 50466 folding -> KLMA 50466 misfolding  (cytoplasm)

16692. KLMA_50466 Misfolding
   KLMA 50466 misfolding -> KLMA 50466 subunit  (cytoplasm)

16693. r_KLMA_50466_subunit_degradation
   559 ATP + 559 H2O + KLMA 50466 subunit -> 559 H+ + 559 ADP + 559 phosphate + 39 L-glycine + 34 L-serine + 35 L-glutamate + 12 L-glutamine + 28 L-aspartate + 25 L-alanine + 30 L-asparagine + 3 L-arginine + 20 L-threonine + 10 L-cysteine + 8 L-tryptophan + 15 L-methionine + 36 L-leucine + 43 L-valine + 24 L-isoleucine + 19 L-lysine + 16 L-proline + 11 L-histidine + 18 L-phenylalanine + 5 L-tyrosine  (cytoplasm)

16694. KLMA_50473 folding into c
   KLMA 50473 peptide -> KLMA 50473 folding  (cytoplasm)

16695. KLMA_50473 Misfolding
   KLMA 50473 folding -> KLMA 50473 misfolding  (cytoplasm)

16696. KLMA_50473 Misfolding
   KLMA 50473 misfolding -> KLMA 50473 subunit  (cytoplasm)

16697. r_KLMA_50473_subunit_degradation
   330 ATP + 330 H2O + KLMA 50473 subunit -> 330 H+ + 330 ADP + 330 phosphate + 35 L-glycine + 14 L-serine + 8 L-glutamate + 8 L-glutamine + 9 L-aspartate + 24 L-alanine + 12 L-asparagine + 25 L-arginine + 10 L-threonine + L-tryptophan + 3 L-methionine + 16 L-leucine + 19 L-valine + 18 L-isoleucine + 20 L-lysine + 11 L-proline + 10 L-histidine + 5 L-phenylalanine + 7 L-tyrosine  (cytoplasm)

16698. KLMA_50474 folding into c
   KLMA 50474 peptide -> KLMA 50474 folding  (cytoplasm)

16699. KLMA_50474 Misfolding
   KLMA 50474 folding -> KLMA 50474 misfolding  (cytoplasm)

16700. KLMA_50474 Misfolding
   KLMA 50474 misfolding -> KLMA 50474 subunit  (cytoplasm)

16701. r_KLMA_50474_subunit_degradation
   87 ATP + 87 H2O + KLMA 50474 subunit -> 87 H+ + 87 ADP + 87 phosphate + 3 L-glycine + 2 L-serine + 3 L-glutamate + L-glutamine + L-aspartate + 11 L-alanine + 4 L-asparagine + 4 L-arginine + 4 L-threonine + 3 L-methionine + 3 L-leucine + L-valine + L-isoleucine + 15 L-lysine + 2 L-proline + 5 L-histidine + 3 L-phenylalanine + 2 L-tyrosine  (cytoplasm)

16702. KLMA_50616 folding into c
   KLMA 50616 peptide -> KLMA 50616 folding  (cytoplasm)

16703. KLMA_50616 Misfolding
   KLMA 50616 folding -> KLMA 50616 misfolding  (cytoplasm)

16704. KLMA_50616 Misfolding
   KLMA 50616 misfolding -> KLMA 50616 subunit  (cytoplasm)

16705. r_KLMA_50616_subunit_degradation
   986 ATP + 986 H2O + KLMA 50616 subunit -> 986 H+ + 986 ADP + 986 phosphate + 42 L-glycine + 66 L-serine + 73 L-glutamate + 32 L-glutamine + 61 L-aspartate + 23 L-alanine + 55 L-asparagine + 37 L-arginine + 42 L-threonine + 6 L-cysteine + 2 L-tryptophan + 17 L-methionine + 57 L-leucine + 32 L-valine + 44 L-isoleucine + 75 L-lysine + 26 L-proline + 16 L-histidine + 28 L-phenylalanine + 26 L-tyrosine  (cytoplasm)

16706. KLMA_50618 folding into c
   KLMA 50618 peptide -> KLMA 50618 folding  (cytoplasm)

16707. KLMA_50618 Misfolding
   KLMA 50618 folding -> KLMA 50618 misfolding  (cytoplasm)

16708. KLMA_50618 Misfolding
   KLMA 50618 misfolding -> KLMA 50618 subunit  (cytoplasm)

16709. r_KLMA_50618_subunit_degradation
   798 ATP + 798 H2O + KLMA 50618 subunit -> 798 H+ + 798 ADP + 798 phosphate + 17 L-glycine + 58 L-serine + 59 L-glutamate + 19 L-glutamine + 59 L-aspartate + 36 L-alanine + 48 L-asparagine + 28 L-arginine + 31 L-threonine + 7 L-cysteine + 5 L-tryptophan + 15 L-methionine + 44 L-leucine + 17 L-valine + 29 L-isoleucine + 76 L-lysine + 6 L-proline + 10 L-histidine + 25 L-phenylalanine + 26 L-tyrosine  (cytoplasm)

16710. KLMA_60008 folding into c
   KLMA 60008 peptide -> KLMA 60008 folding  (cytoplasm)

16711. KLMA_60008 Misfolding
   KLMA 60008 folding -> KLMA 60008 misfolding  (cytoplasm)

16712. KLMA_60008 Misfolding
   KLMA 60008 misfolding -> KLMA 60008 subunit  (cytoplasm)

16713. r_KLMA_60008_subunit_degradation
   1176 ATP + 1176 H2O + KLMA 60008 subunit -> 1176 H+ + 1176 ADP + 1176 phosphate + 33 L-glycine + 66 L-serine + 67 L-glutamate + 26 L-glutamine + 55 L-aspartate + 33 L-alanine + 62 L-asparagine + 50 L-arginine + 45 L-threonine + 6 L-cysteine + 7 L-tryptophan + 30 L-methionine + 110 L-leucine + 36 L-valine + 68 L-isoleucine + 59 L-lysine + 29 L-proline + 20 L-histidine + 64 L-phenylalanine + 40 L-tyrosine  (cytoplasm)

16714. KLMA_60025 folding into c
   KLMA 60025 peptide -> KLMA 60025 folding  (cytoplasm)

16715. KLMA_60025 Misfolding
   KLMA 60025 folding -> KLMA 60025 misfolding  (cytoplasm)

16716. KLMA_60025 Misfolding
   KLMA 60025 misfolding -> KLMA 60025 subunit  (cytoplasm)

16717. r_KLMA_60025_subunit_degradation
   209 ATP + 209 H2O + KLMA 60025 subunit -> 209 H+ + 209 ADP + 209 phosphate + 12 L-glycine + 15 L-serine + 11 L-glutamate + 13 L-glutamine + 5 L-aspartate + 9 L-alanine + 6 L-asparagine + 11 L-arginine + 9 L-threonine + 5 L-methionine + 19 L-leucine + 7 L-valine + 7 L-isoleucine + 21 L-lysine + 5 L-proline + 3 L-histidine + L-phenylalanine + 3 L-tyrosine  (cytoplasm)

16718. KLMA_60069 folding into c
   KLMA 60069 peptide -> KLMA 60069 folding  (cytoplasm)

16719. KLMA_60069 Misfolding
   KLMA 60069 folding -> KLMA 60069 misfolding  (cytoplasm)

16720. KLMA_60069 Misfolding
   KLMA 60069 misfolding -> KLMA 60069 subunit  (cytoplasm)

16721. r_KLMA_60069_subunit_degradation
   330 ATP + 330 H2O + KLMA 60069 subunit -> 330 H+ + 330 ADP + 330 phosphate + 12 L-glycine + 14 L-serine + 26 L-glutamate + 12 L-glutamine + 12 L-aspartate + 32 L-alanine + 10 L-asparagine + 15 L-arginine + 15 L-threonine + L-cysteine + 5 L-tryptophan + 3 L-methionine + 18 L-leucine + 20 L-valine + 17 L-isoleucine + 8 L-lysine + 16 L-proline + 4 L-histidine + 5 L-phenylalanine + 10 L-tyrosine  (cytoplasm)

16722. KLMA_60146 folding into c
   KLMA 60146 peptide -> KLMA 60146 folding  (cytoplasm)

16723. KLMA_60146 Misfolding
   KLMA 60146 folding -> KLMA 60146 misfolding  (cytoplasm)

16724. KLMA_60146 Misfolding
   KLMA 60146 misfolding -> KLMA 60146 subunit  (cytoplasm)

16725. r_KLMA_60146_subunit_degradation
   462 ATP + 462 H2O + KLMA 60146 subunit -> 462 H+ + 462 ADP + 462 phosphate + 17 L-glycine + 24 L-serine + 31 L-glutamate + 16 L-glutamine + 16 L-aspartate + 22 L-alanine + 15 L-asparagine + 17 L-arginine + 13 L-threonine + 9 L-cysteine + 4 L-tryptophan + 12 L-methionine + 24 L-leucine + 19 L-valine + 26 L-isoleucine + 33 L-lysine + 17 L-proline + 12 L-histidine + 16 L-phenylalanine + 14 L-tyrosine  (cytoplasm)

16726. KLMA_60235 folding into c
   KLMA 60235 peptide -> KLMA 60235 folding  (cytoplasm)

16727. KLMA_60235 Misfolding
   KLMA 60235 folding -> KLMA 60235 misfolding  (cytoplasm)

16728. KLMA_60235 Misfolding
   KLMA 60235 misfolding -> KLMA 60235 subunit  (cytoplasm)

16729. r_KLMA_60235_subunit_degradation
   707 ATP + 707 H2O + KLMA 60235 subunit -> 707 H+ + 707 ADP + 707 phosphate + 74 L-glycine + 29 L-serine + 32 L-glutamate + 24 L-glutamine + 34 L-aspartate + 34 L-alanine + 21 L-asparagine + 49 L-arginine + 28 L-threonine + 5 L-cysteine + 7 L-tryptophan + 14 L-methionine + 33 L-leucine + 30 L-valine + 36 L-isoleucine + 24 L-lysine + 25 L-proline + 10 L-histidine + 19 L-phenylalanine + 17 L-tyrosine  (cytoplasm)

16730. KLMA_60313 folding into c
   KLMA 60313 peptide -> KLMA 60313 folding  (cytoplasm)

16731. KLMA_60313 Misfolding
   KLMA 60313 folding -> KLMA 60313 misfolding  (cytoplasm)

16732. KLMA_60313 Misfolding
   KLMA 60313 misfolding -> KLMA 60313 subunit  (cytoplasm)

16733. r_KLMA_60313_subunit_degradation
   152 ATP + 152 H2O + KLMA 60313 subunit -> 152 H+ + 152 ADP + 152 phosphate + 4 L-glycine + 5 L-serine + 10 L-glutamate + 6 L-glutamine + 3 L-aspartate + 7 L-alanine + 5 L-asparagine + 6 L-arginine + 10 L-threonine + L-tryptophan + 3 L-methionine + 6 L-leucine + 11 L-valine + 14 L-isoleucine + 15 L-lysine + 5 L-proline + 4 L-histidine + L-phenylalanine + 2 L-tyrosine  (cytoplasm)

16734. KLMA_60407 folding into c
   KLMA 60407 peptide -> KLMA 60407 folding  (cytoplasm)

16735. KLMA_60407 Misfolding
   KLMA 60407 folding -> KLMA 60407 misfolding  (cytoplasm)

16736. KLMA_60407 Misfolding
   KLMA 60407 misfolding -> KLMA 60407 subunit  (cytoplasm)

16737. r_KLMA_60407_subunit_degradation
   344 ATP + 344 H2O + KLMA 60407 subunit -> 344 H+ + 344 ADP + 344 phosphate + 18 L-glycine + 18 L-serine + 15 L-glutamate + 8 L-glutamine + 18 L-aspartate + 20 L-alanine + 21 L-asparagine + 10 L-arginine + 12 L-threonine + 3 L-tryptophan + 7 L-methionine + 27 L-leucine + 16 L-valine + 19 L-isoleucine + 17 L-lysine + 10 L-proline + 5 L-histidine + 7 L-phenylalanine + 15 L-tyrosine  (cytoplasm)

16738. KLMA_60411 folding into c
   KLMA 60411 peptide -> KLMA 60411 folding  (cytoplasm)

16739. KLMA_60411 Misfolding
   KLMA 60411 folding -> KLMA 60411 misfolding  (cytoplasm)

16740. KLMA_60411 Misfolding
   KLMA 60411 misfolding -> KLMA 60411 subunit  (cytoplasm)

16741. r_KLMA_60411_subunit_degradation
   344 ATP + 344 H2O + KLMA 60411 subunit -> 344 H+ + 344 ADP + 344 phosphate + 9 L-glycine + 24 L-serine + 27 L-glutamate + 9 L-glutamine + 14 L-aspartate + 16 L-alanine + 12 L-asparagine + 4 L-arginine + 11 L-threonine + 2 L-cysteine + 2 L-tryptophan + 6 L-methionine + 38 L-leucine + 14 L-valine + 15 L-isoleucine + 24 L-lysine + 7 L-proline + 3 L-histidine + 15 L-phenylalanine + 14 L-tyrosine  (cytoplasm)

16742. KLMA_60430 folding into c
   KLMA 60430 peptide -> KLMA 60430 folding  (cytoplasm)

16743. KLMA_60430 Misfolding
   KLMA 60430 folding -> KLMA 60430 misfolding  (cytoplasm)

16744. KLMA_60430 Misfolding
   KLMA 60430 misfolding -> KLMA 60430 subunit  (cytoplasm)

16745. r_KLMA_60430_subunit_degradation
   659 ATP + 659 H2O + KLMA 60430 subunit -> 659 H+ + 659 ADP + 659 phosphate + 12 L-glycine + 45 L-serine + 31 L-glutamate + 23 L-glutamine + 41 L-aspartate + 23 L-alanine + 25 L-asparagine + 21 L-arginine + 28 L-threonine + 4 L-cysteine + 2 L-tryptophan + 12 L-methionine + 68 L-leucine + 32 L-valine + 28 L-isoleucine + 39 L-lysine + 15 L-proline + 16 L-histidine + 17 L-phenylalanine + 26 L-tyrosine  (cytoplasm)

16746. KLMA_60438 folding into c
   KLMA 60438 peptide -> KLMA 60438 folding  (cytoplasm)

16747. KLMA_60438 Misfolding
   KLMA 60438 folding -> KLMA 60438 misfolding  (cytoplasm)

16748. KLMA_60438 Misfolding
   KLMA 60438 misfolding -> KLMA 60438 subunit  (cytoplasm)

16749. r_KLMA_60438_subunit_degradation
   295 ATP + 295 H2O + KLMA 60438 subunit -> 295 H+ + 295 ADP + 295 phosphate + 10 L-glycine + 10 L-serine + 21 L-glutamate + 11 L-glutamine + 10 L-aspartate + 25 L-alanine + 13 L-asparagine + 16 L-arginine + 13 L-threonine + L-cysteine + L-tryptophan + 5 L-methionine + 14 L-leucine + 21 L-valine + 20 L-isoleucine + 16 L-lysine + 8 L-proline + 3 L-histidine + 6 L-phenylalanine + 4 L-tyrosine  (cytoplasm)

16750. KLMA_60491 folding into c
   KLMA 60491 peptide -> KLMA 60491 folding  (cytoplasm)

16751. KLMA_60491 Misfolding
   KLMA 60491 folding -> KLMA 60491 misfolding  (cytoplasm)

16752. KLMA_60491 Misfolding
   KLMA 60491 misfolding -> KLMA 60491 subunit  (cytoplasm)

16753. r_KLMA_60491_subunit_degradation
   135 ATP + 135 H2O + KLMA 60491 subunit -> 135 H+ + 135 ADP + 135 phosphate + 9 L-glycine + 8 L-serine + 11 L-glutamate + 10 L-aspartate + 27 L-alanine + 2 L-asparagine + 3 L-threonine + L-tryptophan + 3 L-methionine + 9 L-leucine + 6 L-valine + 3 L-isoleucine + 5 L-lysine + 2 L-proline + L-histidine + 4 L-phenylalanine + L-tyrosine  (cytoplasm)

16754. KLMA_60504 folding into c
   KLMA 60504 peptide -> KLMA 60504 folding  (cytoplasm)

16755. KLMA_60504 Misfolding
   KLMA 60504 folding -> KLMA 60504 misfolding  (cytoplasm)

16756. KLMA_60504 Misfolding
   KLMA 60504 misfolding -> KLMA 60504 subunit  (cytoplasm)

16757. r_KLMA_60504_subunit_degradation
   156 ATP + 156 H2O + KLMA 60504 subunit -> 156 H+ + 156 ADP + 156 phosphate + 2 L-glycine + 5 L-serine + 9 L-glutamate + 11 L-glutamine + L-aspartate + 12 L-alanine + 4 L-asparagine + 12 L-arginine + 6 L-threonine + 2 L-methionine + 13 L-leucine + 7 L-valine + 6 L-isoleucine + 21 L-lysine + 4 L-proline + 2 L-phenylalanine + 4 L-tyrosine  (cytoplasm)

16758. KLMA_60532 folding into c
   KLMA 60532 peptide -> KLMA 60532 folding  (cytoplasm)

16759. KLMA_60532 Misfolding
   KLMA 60532 folding -> KLMA 60532 misfolding  (cytoplasm)

16760. KLMA_60532 Misfolding
   KLMA 60532 misfolding -> KLMA 60532 subunit  (cytoplasm)

16761. r_KLMA_60532_subunit_degradation
   258 ATP + 258 H2O + KLMA 60532 subunit -> 258 H+ + 258 ADP + 258 phosphate + 14 L-glycine + 12 L-serine + 11 L-glutamate + 2 L-glutamine + 4 L-aspartate + 22 L-alanine + 5 L-asparagine + 16 L-arginine + 6 L-threonine + L-tryptophan + 3 L-methionine + 19 L-leucine + 21 L-valine + 5 L-isoleucine + 28 L-lysine + 8 L-proline + 5 L-histidine + 8 L-phenylalanine + 10 L-tyrosine  (cytoplasm)

16762. KLMA_60540 folding into c
   KLMA 60540 peptide -> KLMA 60540 folding  (cytoplasm)

16763. KLMA_60540 Misfolding
   KLMA 60540 folding -> KLMA 60540 misfolding  (cytoplasm)

16764. KLMA_60540 Misfolding
   KLMA 60540 misfolding -> KLMA 60540 subunit  (cytoplasm)

16765. r_KLMA_60540_subunit_degradation
   248 ATP + 248 H2O + KLMA 60540 subunit -> 248 H+ + 248 ADP + 248 phosphate + 12 L-glycine + 9 L-serine + 12 L-glutamate + 8 L-glutamine + 10 L-aspartate + 6 L-alanine + 12 L-asparagine + 12 L-arginine + 13 L-threonine + L-cysteine + 2 L-methionine + 10 L-leucine + 27 L-valine + 18 L-isoleucine + 20 L-lysine + 4 L-proline + 4 L-histidine + 6 L-phenylalanine + 6 L-tyrosine  (cytoplasm)

16766. KLMA_70037 folding into c
   KLMA 70037 peptide -> KLMA 70037 folding  (cytoplasm)

16767. KLMA_70037 Misfolding
   KLMA 70037 folding -> KLMA 70037 misfolding  (cytoplasm)

16768. KLMA_70037 Misfolding
   KLMA 70037 misfolding -> KLMA 70037 subunit  (cytoplasm)

16769. r_KLMA_70037_subunit_degradation
   286 ATP + 286 H2O + KLMA 70037 subunit -> 286 H+ + 286 ADP + 286 phosphate + 13 L-glycine + 11 L-serine + 13 L-glutamate + 7 L-glutamine + 10 L-aspartate + 19 L-alanine + 9 L-asparagine + 22 L-arginine + 8 L-threonine + 3 L-cysteine + 2 L-tryptophan + 6 L-methionine + 15 L-leucine + 12 L-valine + 13 L-isoleucine + 24 L-lysine + 10 L-proline + 5 L-histidine + 10 L-phenylalanine + 9 L-tyrosine  (cytoplasm)

16770. KLMA_70068 signal peptide recognition
   KLMA 70068 peptide -> KLMA 70068 translocate 1  (cytoplasm)

16771. KLMA_70068 signal peptide recognition
   KLMA 70068 translocate 1 -> KLMA 70068 translocate 2  (cytoplasm)

16772. Biding of KLMA_70068-SRPC-SRC to the translocator SEC61C SRCPC and SRC dissociation
   2 H2O + 2 GTP + KLMA 70068 translocate 2 -> H+ + 2 phosphate + 2 GDP + KLMA 70068 translocate 3  (cytoplasm)

16773. Biding of KLMA_70068-SRPC-SRC to the translocator SEC61C alternative SRCPC and SRC dissociation
   2 H2O + 2 GTP + KLMA 70068 translocate 2 -> H+ + 2 phosphate + 2 GDP + KLMA 70068 translocate 3  (cytoplasm)

16774. KLMA_70070 folding into c
   KLMA 70070 peptide -> KLMA 70070 folding  (cytoplasm)

16775. KLMA_70070 Misfolding
   KLMA 70070 folding -> KLMA 70070 misfolding  (cytoplasm)

16776. KLMA_70070 Misfolding
   KLMA 70070 misfolding -> KLMA 70070 subunit  (cytoplasm)

16777. r_KLMA_70070_subunit_degradation
   525 ATP + 525 H2O + KLMA 70070 subunit -> 525 H+ + 525 ADP + 525 phosphate + 13 L-glycine + 47 L-serine + 31 L-glutamate + 18 L-glutamine + 31 L-aspartate + 21 L-alanine + 21 L-asparagine + 31 L-arginine + 17 L-threonine + 8 L-cysteine + L-tryptophan + 12 L-methionine + 37 L-leucine + 16 L-valine + 20 L-isoleucine + 25 L-lysine + 13 L-proline + 15 L-histidine + 13 L-phenylalanine + 15 L-tyrosine  (cytoplasm)